Pathway: Xylene degradation - Burkholderia sp. JP2-270
KEGG pathway burk00622
Organism: Burkholderia sp. JP2-270 (Prokaryotes > Bacteria > Betaproteobacteria > Burkholderia)
The steps and any description are KEGG's general ones. This genome's genes are matched to them by orthology.
Class: Metabolism > Xenobiotics biodegradation and metabolism

[Benzoate degradation, benzoate => catechol / methylbenzoate => methylcatechol (module M00551, complete in this genome)]
1. Benzoate => (1R,6S)-1,6-Dihydroxycyclohexa-2,4-diene-1-carboxylate. Benzoate + NADH + H+ + Oxygen <=> (1R,6S)-1,6-Dihydroxycyclohexa-2,4-diene-1-carboxylate + NAD+ (R05621, EC 1.14.12.10). Catalysed by benzoate/toluate 1,2-dioxygenase subunit alpha: DM992_37895; benzoate/toluate 1,2-dioxygenase subunit beta: benB (DM992_37900); benzoate/toluate 1,2-dioxygenase reductase component: DM992_37905.
2. (1R,6S)-1,6-Dihydroxycyclohexa-2,4-diene-1-carboxylate => Catechol. (1R,6S)-1,6-Dihydroxycyclohexa-2,4-diene-1-carboxylate + NAD+ <=> Catechol + NADH + CO2 + H+ (R00813, EC 1.3.1.25). Catalysed by dihydroxycyclohexadiene carboxylate dehydrogenase: DM992_37910.
3. New starting compound: Toluate => cis-1,2-Dihydroxy-4-methylcyclohexa-3,5-diene-1-carboxylate. Toluate + Oxygen + NADH + H+ <=> cis-1,2-Dihydroxy-4-methylcyclohexa-3,5-diene-1-carboxylate + NAD+ (R05290, EC 1.14.12.-). Catalysed by benzoate/toluate 1,2-dioxygenase subunit alpha: DM992_37895; benzoate/toluate 1,2-dioxygenase subunit beta: benB; benzoate/toluate 1,2-dioxygenase reductase component: DM992_37905.
4. cis-1,2-Dihydroxy-4-methylcyclohexa-3,5-diene-1-carboxylate => 4-Methylcatechol. cis-1,2-Dihydroxy-4-methylcyclohexa-3,5-diene-1-carboxylate + NAD+ <=> 4-Methylcatechol + CO2 + NADH + H+ (R05292, EC 1.3.1.67). Catalysed by dihydroxycyclohexadiene carboxylate dehydrogenase: DM992_37910.
5. New starting compound: o-Toluate => 1,2-Dihydroxy-6-methylcyclohexa-3,5-dienecarboxylate. o-Toluate + Oxygen + NADH + H+ <=> 1,2-Dihydroxy-6-methylcyclohexa-3,5-dienecarboxylate + NAD+ (R05428, EC 1.14.12.-). Catalysed by benzoate/toluate 1,2-dioxygenase subunit alpha: DM992_37895; benzoate/toluate 1,2-dioxygenase subunit beta: benB; benzoate/toluate 1,2-dioxygenase reductase component: DM992_37905.
6. 1,2-Dihydroxy-6-methylcyclohexa-3,5-dienecarboxylate => 2,3-Dihydroxytoluene. 1,2-Dihydroxy-6-methylcyclohexa-3,5-dienecarboxylate + NAD+ <=> 2,3-Dihydroxytoluene + NADH + CO2 + H+ (R05314, EC 1.3.1.68). Catalysed by dihydroxycyclohexadiene carboxylate dehydrogenase: DM992_37910.
7. New starting compound: m-Methylbenzoate => 1,6-Dihydroxy-5-methylcyclohexa-2,4-dienecarboxylate. m-Methylbenzoate + NADH + Oxygen + H+ <=> 1,6-Dihydroxy-5-methylcyclohexa-2,4-dienecarboxylate + NAD+ (R05665, EC 1.14.12.-). Catalysed by benzoate/toluate 1,2-dioxygenase subunit alpha: DM992_37895; benzoate/toluate 1,2-dioxygenase subunit beta: benB; benzoate/toluate 1,2-dioxygenase reductase component: DM992_37905.
8. 1,6-Dihydroxy-5-methylcyclohexa-2,4-dienecarboxylate => 2,3-Dihydroxytoluene. 1,6-Dihydroxy-5-methylcyclohexa-2,4-dienecarboxylate + NAD+ <=> 2,3-Dihydroxytoluene + CO2 + NADH + H+ (R05309, EC 1.3.1.-). Catalysed by dihydroxycyclohexadiene carboxylate dehydrogenase: DM992_37910.

[Catechol meta-cleavage, catechol => acetyl-CoA / 4-methylcatechol => propanoyl-CoA (module M00569, partly present)]
1. Catechol => 2-Hydroxymuconate semialdehyde. Catechol + Oxygen <=> 2-Hydroxymuconate semialdehyde (R00816, EC 1.13.11.2). Catalysed by catechol 2,3-dioxygenase: DM992_34335.
2. 2-Hydroxymuconate semialdehyde => 2-Hydroxymuconate. Reaction R02762. No gene is listed for this step.
3. 2-Hydroxymuconate <=> gamma-Oxalocrotonate (R03966, EC 5.3.2.6). Catalysed by 4-oxalocrotonate tautomerase: DM992_30065, DM992_31325, DM992_28765.
4. gamma-Oxalocrotonate => 2-Hydroxy-2,4-pentadienoate. Reaction R02602. No gene is listed for this step.
5. 2-Hydroxy-2,4-pentadienoate => 4-Hydroxy-2-oxopentanoate. 2-Hydroxy-2,4-pentadienoate + H2O <=> 4-Hydroxy-2-oxopentanoate (R02601, EC 4.2.1.80). Catalysed by 2-oxopent-4-enoate/cis-2-oxohex-4-enoate hydratase: dmpE (DM992_32625).
6. 4-Hydroxy-2-oxopentanoate => Pyruvate + Acetaldehyde. Acetaldehyde + Pyruvate <=> 4-Hydroxy-2-oxopentanoate (R00750, EC 4.1.3.39). Catalysed by 4-hydroxy-2-oxovalerate/4-hydroxy-2-oxohexanoate aldolase: dmpG (DM992_32615).
7. Acetaldehyde <=> Acetyl-CoA. Acetaldehyde + CoA + NAD+ <=> Acetyl-CoA + NADH + H+ (R00228, EC 1.2.1.10). Catalysed by acetaldehyde/propanal dehydrogenase: DM992_32620.
8. New starting compound: 4-Methylcatechol => 2-Hydroxy-5-methyl-cis,cis-muconic semialdehyde. 4-Methylcatechol + Oxygen <=> 2-Hydroxy-5-methyl-cis,cis-muconic semialdehyde (R05295, EC 1.13.11.2). Catalysed by catechol 2,3-dioxygenase: DM992_34335.
9. 2-Hydroxy-5-methyl-cis,cis-muconic semialdehyde => 2-Hydroxy-5-methyl-cis,cis-muconate. Reaction R05353. No gene is listed for this step.
10. 2-Hydroxy-5-methyl-cis,cis-muconate <=> 2-Oxo-5-methyl-cis-muconate (R05389, EC 5.3.2.6). Catalysed by 4-oxalocrotonate tautomerase: DM992_30065, DM992_31325, DM992_28765.
11. 2-Oxo-5-methyl-cis-muconate => 2-Hydroxy-cis-hex-2,4-dienoate. Reaction R05374. No gene is listed for this step.
12. 2-Hydroxy-cis-hex-2,4-dienoate => 4-Hydroxy-2-oxohexanoic acid. 2-Hydroxy-cis-hex-2,4-dienoate + H2O <=> 4-Hydroxy-2-oxohexanoic acid (R05864, EC 4.2.1.132). Catalysed by 2-oxopent-4-enoate/cis-2-oxohex-4-enoate hydratase: dmpE.
13. 4-Hydroxy-2-oxohexanoic acid => Pyruvate + Propanal. Propanal + Pyruvate <=> 4-Hydroxy-2-oxohexanoic acid (R05298, EC 4.1.3.43). Catalysed by 4-hydroxy-2-oxovalerate/4-hydroxy-2-oxohexanoate aldolase: dmpG.
14. Propanal <=> Propanoyl-CoA. Propanal + NAD+ + CoA <=> Propanoyl-CoA + NADH + H+ (R09097, EC 1.2.1.87). Catalysed by acetaldehyde/propanal dehydrogenase: DM992_32620.

[Further reactions]
  p-Tolualdehyde => Toluate. p-Tolualdehyde + NADP+ + H2O <=> Toluate + NADPH + H+ (R05289, EC 1.2.1.28). Catalysed by benzaldehyde dehydrogenase (NAD): DM992_41140, DM992_41230, DM992_18240.
  2-Methylbenzaldehyde => o-Toluate. 2-Methylbenzaldehyde + NADP+ + H2O <=> o-Toluate + NADPH + H+ (R05663, EC 1.2.1.28). Catalysed by benzaldehyde dehydrogenase (NAD): DM992_41140, DM992_41230, DM992_18240.
  3-Methylbenzaldehyde => m-Methylbenzoate. 3-Methylbenzaldehyde + NADP+ + H2O <=> m-Methylbenzoate + NADPH + H+ (R05664, EC 1.2.1.28). Catalysed by benzaldehyde dehydrogenase (NAD): DM992_41140, DM992_41230, DM992_18240.
  Toluate => cis-1,2-Dihydroxy-4-methylcyclohexa-3,5-diene-1-carboxylate. Toluate + Oxygen + NADPH + H+ <=> cis-1,2-Dihydroxy-4-methylcyclohexa-3,5-diene-1-carboxylate + NADP+ (R05291, EC 1.14.12.-). Catalysed by benzoate/toluate 1,2-dioxygenase subunit alpha: DM992_37895; benzoate/toluate 1,2-dioxygenase subunit beta: benB; benzoate/toluate 1,2-dioxygenase reductase component: DM992_37905.
  cis-1,2-Dihydroxy-4-methylcyclohexa-3,5-diene-1-carboxylate => 4-Methylcatechol. cis-1,2-Dihydroxy-4-methylcyclohexa-3,5-diene-1-carboxylate + NADP+ <=> 4-Methylcatechol + CO2 + NADPH + H+ (R05293, EC 1.3.1.67). Catalysed by dihydroxycyclohexadiene carboxylate dehydrogenase: DM992_37910.
  2,3-Dihydroxytoluene => 2-Hydroxy-6-keto-2,4-heptadienoate. 2,3-Dihydroxytoluene + Oxygen <=> 2-Hydroxy-6-keto-2,4-heptadienoate (R04089, EC 1.13.11.2). Catalysed by catechol 2,3-dioxygenase: DM992_34335.

[Compounds on the reference map, across all species]
Pyruvate; Acetyl-CoA; Acetaldehyde; Propanoyl-CoA; Propanal; 2-Hydroxy-2,4-pentadienoate; Toluate; 2,3-Dihydroxytoluene; 4-Hydroxy-2-oxopentanoate; 2-Hydroxy-6-keto-2,4-heptadienoate; p-Cymene; p-Cumic alcohol; 4-Isopropylbenzaldehyde; p-Cumate; cis-2,3-Dihydroxy-2,3-dihydro-p-cumate; 2,3-Dihydroxy-p-cumate; 2-Hydroxy-3-carboxy-6-oxo-7-methylocta-2,4-dienoate; 2-Hydroxy-6-oxo-7-methylocta-2,4-dienoate; 1,6-Dihydroxy-5-methylcyclohexa-2,4-dienecarboxylate; cis-1,2-Dihydroxy-4-methylcyclohexa-3,5-diene-1-carboxylate; 4-Methylcatechol; 1,2-Dihydroxy-6-methylcyclohexa-3,5-dienecarboxylate; p-Xylene; 4-Methylbenzyl alcohol; p-Tolualdehyde; 2-Hydroxy-5-methyl-cis,cis-muconic semialdehyde; 4-Hydroxy-2-oxohexanoic acid; m-Xylene; 3-Methylbenzaldehyde; m-Methylbenzoate; o-Xylene; 2-Methylbenzyl alcohol; 2-Methylbenzaldehyde; o-Toluate; 3-Methylbenzyl alcohol; 2-Hydroxy-5-methyl-cis,cis-muconate; 2-Oxo-5-methyl-cis-muconate; 2-Hydroxy-cis-hex-2,4-dienoate

[Modules complete in this genome]
  Benzoate degradation, benzoate => catechol / methylbenzoate => methylcatechol (M00551)

[Related pathways]
  Glycolysis / Gluconeogenesis; Citrate cycle (TCA cycle); Toluene degradation; Propanoate metabolism
